AGORA 1.03 Staphylococcus simulans ACS-120-V-Sch1: Inositol phosphate metabolism
Organism: Staphylococcus simulans ACS-120-V-Sch1
3 reactions and 1 gene.

- Water + 1D-myo-inositol 1-phosphate(2-) => myo-inositol + hydrogenphosphate in the cytosol. Myo-Inositol 1-Phosphatase (EC 3.1.3.25), encoded by g.28050.CDS.1421.
- Water + 1D-myo-inositol 3-phosphate(2-) => myo-inositol + hydrogenphosphate in the cytosol. Myo-Inositol 3-Phosphatase (EC 3.1.3.25), encoded by g.28050.CDS.1421.
- Water + 1D-myo-inositol 4-phosphate(2-) => myo-inositol + hydrogenphosphate in the cytosol. Myo-Inositol 4-Phosphatase (EC 3.1.3.25), encoded by g.28050.CDS.1421.